One subsystem of 177416.18 (emmamglass/PATHGENN), a genome-scale metabolic model of Francisella tularensis subsp. tularensis SCHU S4: 5 reactions and 4 genes.
The model file names no subsystems; reactions are grouped by the subsystem or pathway that their identifiers have in BiGG, VMH, KEGG or MetaCyc, so a group may be only a fragment of its pathway.
The model names genes by KEGG entries, such as ftu:FTT_0552. These are probably homologs, not this organism's own genes.

1. 2,5-dioxopentanoate:NADP+ 5-oxidoreductase, EC 1.2.1.26, 1.2.1.3
   2,5-Dioxopentanoate + NADP + H2O <-> NADPH + 2-Oxoglutarate + 2 H+  (cytosol)
   Genes: ftu:FTT_0552

2. D-Altronate:NAD+ 3-oxidoreductase, EC 1.1.1.58
   D-Altronate + NAD <-> D-Tagaturonate + NADH + H+  (cytosol)
   Genes: sbu:SpiBuddy_3010

3. CTP:D-ribitol-5-phosphate cytidylyltransferase, EC 2.7.7.40
   Ribitol 5-phosphate + CTP <-> CDP-ribitol + PPi  (cytosol)
   Genes: tsi:TSIB_2019

4. D-Ribitol-5-phosphate:NADP+ 2-oxidoreductase, EC 1.1.1.137, 1.1.1.405
   NADP + Ribitol 5-phosphate <-> NADPH + H+ + D-Ribulose5-phosphate  (cytosol)
   Genes: tsi:TSIB_2019

5. GALU, EC 2.7.7.9
   UTP + Glucose-1-phosphate <-> PPi + UDP-glucose  (cytosol)
   Genes: ftu:FTT_0757

Subsystem: Pentose and glucuronate interconversions